Pantothenate and CoA biosynthesis in an organism or community that the file does not name
Subsystem of GCF_964063385.1_Latilactobacillus_curvatus_J116_protein_gapfilled_noO2_appliedMedium (Shinzen31/models_gapfilled), a genome-scale metabolic model of an organism or community that the file does not name. It holds 9 reactions and 6 genes.
The model file names no subsystems; reactions are grouped by the subsystem or pathway that their identifiers have in BiGG, VMH, KEGG or MetaCyc, so a group may be only a fragment of its pathway.

- apo-ACP + CoA <=> Adenosine 3-5-bisphosphate + ACP in the cytosol. CoA:apo-[acyl-carrier-protein] pantetheinephosphotransferase (EC 2.7.8.-, 2.7.8.7), encoded by WP_076786593.1.
- Pantoate + NADP <=> 2-Dehydropantoate + NADPH + H+ in the cytosol. (R)-Pantoate:NADP+ 2-oxidoreductase (EC 1.1.1.169), encoded by WP_076787607.1.
- PAN + ATP => ADP + H+ + 4-phosphopantothenate in the cytosol. ATP:pantothenate 4'-phosphotransferase (EC 2.7.1.33), encoded by WP_076787160.1.
- CTP + L-Cysteine + 4-phosphopantothenate => CMP + PPi + 2 H+ + (R)-4'-Phosphopantothenoyl-L-cysteine in the cytosol. (R)-4'-Phosphopantothenate:L-cysteine ligase (EC 6.3.2.5), encoded by WP_275780759.1.
- (R)-4'-Phosphopantothenoyl-L-cysteine + H+ => CO2 + Phosphopantetheine in the cytosol. N-[(R)-4'-Phosphopantothenoyl]-L-cysteine carboxy-lyase (EC 4.1.1.36), encoded by WP_275780759.1.
- ATP + Phosphopantetheine => PPi + Dephospho-CoA in the cytosol. ATP:pantetheine-4'-phosphate adenylyltransferase (EC 2.7.7.3), encoded by WP_065825725.1.
- Dephospho-CoA + ATP => ADP + CoA + H+ in the cytosol. ATP:dephospho-CoA 3'-phosphotransferase (EC 2.7.1.24), encoded by WP_056965993.1.
- ATP + L-Cysteine + 4-phosphopantothenate => PPi + AMP + 2 H+ + (R)-4'-Phosphopantothenoyl-L-cysteine in the cytosol. (R)-4'-Phosphopantothenate:L-cysteine ligase (EC 6.3.2.5, 6.3.2.51), encoded by WP_275780759.1.
- Pantetheine + ATP => ADP + H+ + Phosphopantetheine in the cytosol. ATP:pantothenate 4'-phosphotransferase (EC 2.7.1.33, 2.7.1.34), encoded by WP_076787160.1.

Genes: WP_275780759.1, WP_056965993.1, WP_076786593.1, WP_065825725.1, WP_076787607.1, WP_076787160.1